SA300_a (abzuniga22/gem3), a genome-scale metabolic model of an organism or community that the file does not name: subsystems with one or two reactions

Cofactor and Prosthetic Group Biosynthesis
1. flavin reductase (NAD), EC 1.5.1.36, 1.5.1.41
   H+ + NADH + Riboflavin -> NAD+ + Reduced riboflavin  (cytosol)
   Genes: USA300HOU_RS01710

Carbohydrate metabolism
1. UDP-galactose 4-epimerase
   UDPglucose <-> UDPgalactose  (cytosol)
   Genes: USA300HOU_RS00675